A KEGG organism pathway
Organism: Escherichia coli W (Prokaryotes > Bacteria > Enterobacteria > Escherichia) (part 1 of 10)
The steps and any description are KEGG's general ones. This genome's genes are matched to them by orthology.

Reaction sequence 1
1. Acetyl-[acyl-carrier protein] + Malonyl-[acyl-carrier protein] <=> Acetoacetyl-[acp]. Acetyl-[acyl-carrier protein] + Malonyl-[acyl-carrier protein] <=> Acetoacetyl-[acp] + CO2 + Acyl-carrier protein (R04355, EC 2.3.1.179, 2.3.1.41). Catalysed by 3-oxoacyl-[acyl-carrier-protein] synthase I: fabB (ECW_m2512); 3-oxoacyl-[acyl-carrier-protein] synthase II: fabF (ECW_m1203).
2. Acetoacetyl-[acp] <=> (3R)-3-Hydroxybutanoyl-[acyl-carrier protein]. (3R)-3-Hydroxybutanoyl-[acyl-carrier protein] + NADP+ <=> Acetoacetyl-[acp] + NADPH + H+ (R04533, EC 1.1.1.100). Catalysed by 3-oxoacyl-[acyl-carrier protein] reductase: fabG (ECW_m1201).
3. (3R)-3-Hydroxybutanoyl-[acyl-carrier protein] <=> But-2-enoyl-[acyl-carrier protein]. (3R)-3-Hydroxybutanoyl-[acyl-carrier protein] <=> But-2-enoyl-[acyl-carrier protein] + H2O (R04428, EC 4.2.1.59). Catalysed by 3-hydroxyacyl-[acyl-carrier protein] dehydratase / trans-2-decenoyl-[acyl-carrier protein] isomerase: fabA (ECW_m1064); 3-hydroxyacyl-[acyl-carrier-protein] dehydratase: fabZ (ECW_m0176).
4. But-2-enoyl-[acyl-carrier protein] <=> Butyryl-[acp]. Butyryl-[acp] + NAD+ <=> But-2-enoyl-[acyl-carrier protein] + NADH + H+ (R04429, EC 1.3.1.9). Catalysed by enoyl-[acyl-carrier protein] reductase I: fabI (ECW_m1384). Alternatively: Butyryl-[acp] + NADP+ <=> But-2-enoyl-[acyl-carrier protein] + NADPH + H+ (R04430, EC 1.3.1.10). Catalysed by enoyl-[acyl-carrier protein] reductase I: fabI.
5. Butyryl-[acp] + Malonyl-[acyl-carrier protein] <=> 3-Oxohexanoyl-[acp]. Butyryl-[acp] + Malonyl-[acyl-carrier protein] <=> 3-Oxohexanoyl-[acp] + CO2 + Acyl-carrier protein (R04952, EC 2.3.1.179, 2.3.1.41). Catalysed by 3-oxoacyl-[acyl-carrier-protein] synthase I: fabB; 3-oxoacyl-[acyl-carrier-protein] synthase II: fabF.
6. 3-Oxohexanoyl-[acp] <=> (3R)-3-Hydroxyhexanoyl-[acyl-carrier protein]. (3R)-3-Hydroxyhexanoyl-[acyl-carrier protein] + NADP+ <=> 3-Oxohexanoyl-[acp] + NADPH + H+ (R04953, EC 1.1.1.100). Catalysed by 3-oxoacyl-[acyl-carrier protein] reductase: fabG.
7. (3R)-3-Hydroxyhexanoyl-[acyl-carrier protein] <=> trans-Hex-2-enoyl-[acp]. (3R)-3-Hydroxyhexanoyl-[acyl-carrier protein] <=> trans-Hex-2-enoyl-[acp] + H2O (R04954, EC 4.2.1.59). Catalysed by 3-hydroxyacyl-[acyl-carrier protein] dehydratase / trans-2-decenoyl-[acyl-carrier protein] isomerase: fabA; 3-hydroxyacyl-[acyl-carrier-protein] dehydratase: fabZ.
8. trans-Hex-2-enoyl-[acp] <=> Hexanoyl-[acp]. Hexanoyl-[acp] + NAD+ <=> trans-Hex-2-enoyl-[acp] + NADH + H+ (R04955, EC 1.3.1.9). Catalysed by enoyl-[acyl-carrier protein] reductase I: fabI. Alternatively: Hexanoyl-[acp] + NADP+ <=> trans-Hex-2-enoyl-[acp] + NADPH + H+ (R04956, EC 1.3.1.10). Catalysed by enoyl-[acyl-carrier protein] reductase I: fabI.
9. Hexanoyl-[acp] + Malonyl-[acyl-carrier protein] <=> 3-Oxooctanoyl-[acp]. Hexanoyl-[acp] + Malonyl-[acyl-carrier protein] <=> 3-Oxooctanoyl-[acp] + CO2 + Acyl-carrier protein (R04957, EC 2.3.1.179, 2.3.1.41). Catalysed by 3-oxoacyl-[acyl-carrier-protein] synthase I: fabB; 3-oxoacyl-[acyl-carrier-protein] synthase II: fabF.
10. 3-Oxooctanoyl-[acp] <=> (3R)-3-Hydroxyoctanoyl-[acyl-carrier protein]. (3R)-3-Hydroxyoctanoyl-[acyl-carrier protein] + NADP+ <=> 3-Oxooctanoyl-[acp] + NADPH + H+ (R04536, EC 1.1.1.100). Catalysed by 3-oxoacyl-[acyl-carrier protein] reductase: fabG.
11. (3R)-3-Hydroxyoctanoyl-[acyl-carrier protein] <=> trans-Oct-2-enoyl-[acp]. (3R)-3-Hydroxyoctanoyl-[acyl-carrier protein] <=> trans-Oct-2-enoyl-[acp] + H2O (R04537, EC 4.2.1.59). Catalysed by 3-hydroxyacyl-[acyl-carrier protein] dehydratase / trans-2-decenoyl-[acyl-carrier protein] isomerase: fabA; 3-hydroxyacyl-[acyl-carrier-protein] dehydratase: fabZ.
12. trans-Oct-2-enoyl-[acp] <=> Octanoyl-[acp]. Octanoyl-[acp] + NAD+ <=> trans-Oct-2-enoyl-[acp] + NADH + H+ (R04958, EC 1.3.1.9). Catalysed by enoyl-[acyl-carrier protein] reductase I: fabI. Alternatively: Octanoyl-[acp] + NADP+ <=> trans-Oct-2-enoyl-[acp] + NADPH + H+ (R04959, EC 1.3.1.10). Catalysed by enoyl-[acyl-carrier protein] reductase I: fabI.
13. Octanoyl-[acp] + Malonyl-[acyl-carrier protein] <=> 3-Oxodecanoyl-[acp]. Octanoyl-[acp] + Malonyl-[acyl-carrier protein] <=> 3-Oxodecanoyl-[acp] + CO2 + Acyl-carrier protein (R04960, EC 2.3.1.179, 2.3.1.41). Catalysed by 3-oxoacyl-[acyl-carrier-protein] synthase I: fabB; 3-oxoacyl-[acyl-carrier-protein] synthase II: fabF.
14. 3-Oxodecanoyl-[acp] <=> (3R)-3-Hydroxydecanoyl-[acyl-carrier protein]. (3R)-3-Hydroxydecanoyl-[acyl-carrier protein] + NADP+ <=> 3-Oxodecanoyl-[acp] + NADPH (R04534, EC 1.1.1.100). Catalysed by 3-oxoacyl-[acyl-carrier protein] reductase: fabG.
15. (3R)-3-Hydroxydecanoyl-[acyl-carrier protein] <=> trans-Dec-2-enoyl-[acp]. (3R)-3-Hydroxydecanoyl-[acyl-carrier protein] <=> trans-Dec-2-enoyl-[acp] + H2O (R04535, EC 4.2.1.59). Catalysed by 3-hydroxyacyl-[acyl-carrier protein] dehydratase / trans-2-decenoyl-[acyl-carrier protein] isomerase: fabA; 3-hydroxyacyl-[acyl-carrier-protein] dehydratase: fabZ.
16. trans-Dec-2-enoyl-[acp] <=> Decanoyl-[acp]. Decanoyl-[acp] + NAD+ <=> trans-Dec-2-enoyl-[acp] + NADH + H+ (R04961, EC 1.3.1.9). Catalysed by enoyl-[acyl-carrier protein] reductase I: fabI. Alternatively: Decanoyl-[acp] + NADP+ <=> trans-Dec-2-enoyl-[acp] + NADPH + H+ (R04962, EC 1.3.1.10). Catalysed by enoyl-[acyl-carrier protein] reductase I: fabI.
17. Decanoyl-[acp] + Malonyl-[acyl-carrier protein] <=> 3-Oxododecanoyl-[acp]. Decanoyl-[acp] + Malonyl-[acyl-carrier protein] <=> 3-Oxododecanoyl-[acp] + CO2 + Acyl-carrier protein (R04963, EC 2.3.1.179, 2.3.1.41). Catalysed by 3-oxoacyl-[acyl-carrier-protein] synthase I: fabB; 3-oxoacyl-[acyl-carrier-protein] synthase II: fabF.
18. 3-Oxododecanoyl-[acp] <=> (3R)-3-Hydroxydodecanoyl-[acyl-carrier protein]. (3R)-3-Hydroxydodecanoyl-[acyl-carrier protein] + NADP+ <=> 3-Oxododecanoyl-[acp] + NADPH + H+ (R04964, EC 1.1.1.100). Catalysed by 3-oxoacyl-[acyl-carrier protein] reductase: fabG.
19. (3R)-3-Hydroxydodecanoyl-[acyl-carrier protein] <=> trans-Dodec-2-enoyl-[acp]. (3R)-3-Hydroxydodecanoyl-[acyl-carrier protein] <=> trans-Dodec-2-enoyl-[acp] + H2O (R04965, EC 4.2.1.59). Catalysed by 3-hydroxyacyl-[acyl-carrier protein] dehydratase / trans-2-decenoyl-[acyl-carrier protein] isomerase: fabA; 3-hydroxyacyl-[acyl-carrier-protein] dehydratase: fabZ.
20. trans-Dodec-2-enoyl-[acp] <=> Dodecanoyl-[acyl-carrier protein]. Dodecanoyl-[acyl-carrier protein] + NAD+ <=> trans-Dodec-2-enoyl-[acp] + NADH + H+ (R04724, EC 1.3.1.9). Catalysed by enoyl-[acyl-carrier protein] reductase I: fabI. Alternatively: Dodecanoyl-[acyl-carrier protein] + NADP+ <=> trans-Dodec-2-enoyl-[acp] + NADPH + H+ (R04725, EC 1.3.1.10). Catalysed by enoyl-[acyl-carrier protein] reductase I: fabI.
21. Dodecanoyl-[acyl-carrier protein] + Malonyl-[acyl-carrier protein] <=> 3-Oxotetradecanoyl-[acp]. Dodecanoyl-[acyl-carrier protein] + Malonyl-[acyl-carrier protein] <=> 3-Oxotetradecanoyl-[acp] + CO2 + Acyl-carrier protein (R04726, EC 2.3.1.179, 2.3.1.41). Catalysed by 3-oxoacyl-[acyl-carrier-protein] synthase I: fabB; 3-oxoacyl-[acyl-carrier-protein] synthase II: fabF.
22. 3-Oxotetradecanoyl-[acp] <=> (3R)-3-Hydroxytetradecanoyl-[acyl-carrier protein]. (3R)-3-Hydroxytetradecanoyl-[acyl-carrier protein] + NADP+ <=> 3-Oxotetradecanoyl-[acp] + NADPH + H+ (R04566, EC 1.1.1.100). Catalysed by 3-oxoacyl-[acyl-carrier protein] reductase: fabG.
23. (3R)-3-Hydroxytetradecanoyl-[acyl-carrier protein] <=> trans-Tetradec-2-enoyl-[acp]. (3R)-3-Hydroxytetradecanoyl-[acyl-carrier protein] <=> trans-Tetradec-2-enoyl-[acp] + H2O (R04568, EC 4.2.1.59). Catalysed by 3-hydroxyacyl-[acyl-carrier protein] dehydratase / trans-2-decenoyl-[acyl-carrier protein] isomerase: fabA; 3-hydroxyacyl-[acyl-carrier-protein] dehydratase: fabZ.
24. trans-Tetradec-2-enoyl-[acp] <=> Tetradecanoyl-[acp]. Tetradecanoyl-[acp] + NAD+ <=> trans-Tetradec-2-enoyl-[acp] + NADH + H+ (R04966, EC 1.3.1.9). Catalysed by enoyl-[acyl-carrier protein] reductase I: fabI. Alternatively: Tetradecanoyl-[acp] + NADP+ <=> trans-Tetradec-2-enoyl-[acp] + NADPH + H+ (R04967, EC 1.3.1.10). Catalysed by enoyl-[acyl-carrier protein] reductase I: fabI.
25. Tetradecanoyl-[acp] + Malonyl-[acyl-carrier protein] <=> 3-Oxohexadecanoyl-[acp]. Tetradecanoyl-[acp] + Malonyl-[acyl-carrier protein] <=> 3-Oxohexadecanoyl-[acp] + CO2 + Acyl-carrier protein (R04968, EC 2.3.1.179, 2.3.1.41). Catalysed by 3-oxoacyl-[acyl-carrier-protein] synthase I: fabB; 3-oxoacyl-[acyl-carrier-protein] synthase II: fabF.
26. 3-Oxohexadecanoyl-[acp] <=> (3R)-3-Hydroxypalmitoyl-[acyl-carrier protein]. (3R)-3-Hydroxypalmitoyl-[acyl-carrier protein] + NADP+ <=> 3-Oxohexadecanoyl-[acp] + NADPH + H+ (R04543, EC 1.1.1.100). Catalysed by 3-oxoacyl-[acyl-carrier protein] reductase: fabG.
27. (3R)-3-Hydroxypalmitoyl-[acyl-carrier protein] <=> trans-Hexadec-2-enoyl-[acp]. (3R)-3-Hydroxypalmitoyl-[acyl-carrier protein] <=> trans-Hexadec-2-enoyl-[acp] + H2O (R04544, EC 4.2.1.59). Catalysed by 3-hydroxyacyl-[acyl-carrier protein] dehydratase / trans-2-decenoyl-[acyl-carrier protein] isomerase: fabA; 3-hydroxyacyl-[acyl-carrier-protein] dehydratase: fabZ.
28. trans-Hexadec-2-enoyl-[acp] <=> Hexadecanoyl-[acp]. Hexadecanoyl-[acp] + NAD+ <=> trans-Hexadec-2-enoyl-[acp] + NADH + H+ (R04969, EC 1.3.1.9). Catalysed by enoyl-[acyl-carrier protein] reductase I: fabI. Alternatively: Hexadecanoyl-[acp] + NADP+ <=> trans-Hexadec-2-enoyl-[acp] + NADPH + H+ (R04970, EC 1.3.1.10). Catalysed by enoyl-[acyl-carrier protein] reductase I: fabI.

Reaction sequence 2 (genes listed for only part of it)
1. Palmitoyl-CoA <=> trans-Hexadec-2-enoyl-CoA. Palmitoyl-CoA + FAD <=> trans-Hexadec-2-enoyl-CoA + FADH2 (R01279, EC 1.3.99.-). Catalysed by acyl-CoA dehydrogenase: fadE (ECW_m0241).
2. trans-Hexadec-2-enoyl-CoA <=> (S)-3-Hydroxyhexadecanoyl-CoA. (S)-3-Hydroxyhexadecanoyl-CoA <=> trans-Hexadec-2-enoyl-CoA + H2O (R04738, EC 4.2.1.17). Catalysed by enoyl-CoA hydratase: paaA (ECW_m1527); 3-hydroxyacyl-CoA dehydrogenase / enoyl-CoA hydratase / 3-hydroxybutyryl-CoA epimerase: fadJ (ECW_m2529); 3-hydroxyacyl-CoA dehydrogenase / enoyl-CoA hydratase / 3-hydroxybutyryl-CoA epimerase / enoyl-CoA isomerase: fadB (ECW_m4146).
3. (S)-3-Hydroxyhexadecanoyl-CoA <=> 3-Oxopalmitoyl-CoA. (S)-3-Hydroxyhexadecanoyl-CoA + NAD+ <=> 3-Oxopalmitoyl-CoA + NADH + H+ (R04737, EC 1.1.1.35). Catalysed by 3-hydroxyacyl-CoA dehydrogenase / enoyl-CoA hydratase / 3-hydroxybutyryl-CoA epimerase: fadJ; 3-hydroxyacyl-CoA dehydrogenase / enoyl-CoA hydratase / 3-hydroxybutyryl-CoA epimerase / enoyl-CoA isomerase: fadB.
4. 3-Oxopalmitoyl-CoA <=> Tetradecanoyl-CoA + Acetyl-CoA. Tetradecanoyl-CoA + Acetyl-CoA <=> CoA + 3-Oxopalmitoyl-CoA (R03991, EC 2.3.1.16). Catalysed by acetyl-CoA acyltransferase: fadI (ECW_m2530), fadA (ECW_m4145).
5. Tetradecanoyl-CoA <=> trans-Tetradec-2-enoyl-CoA. Tetradecanoyl-CoA + FAD <=> trans-Tetradec-2-enoyl-CoA + FADH2 (R03990, EC 1.3.99.-). Catalysed by acyl-CoA dehydrogenase: fadE.
6. trans-Tetradec-2-enoyl-CoA <=> (S)-3-Hydroxytetradecanoyl-CoA. (S)-3-Hydroxytetradecanoyl-CoA <=> trans-Tetradec-2-enoyl-CoA + H2O (R04740, EC 4.2.1.17). Catalysed by enoyl-CoA hydratase: paaA; 3-hydroxyacyl-CoA dehydrogenase / enoyl-CoA hydratase / 3-hydroxybutyryl-CoA epimerase: fadJ; 3-hydroxyacyl-CoA dehydrogenase / enoyl-CoA hydratase / 3-hydroxybutyryl-CoA epimerase / enoyl-CoA isomerase: fadB.
7. (S)-3-Hydroxytetradecanoyl-CoA <=> 3-Oxotetradecanoyl-CoA. (S)-3-Hydroxytetradecanoyl-CoA + NAD+ <=> 3-Oxotetradecanoyl-CoA + NADH (R04739, EC 1.1.1.35). Catalysed by 3-hydroxyacyl-CoA dehydrogenase / enoyl-CoA hydratase / 3-hydroxybutyryl-CoA epimerase: fadJ; 3-hydroxyacyl-CoA dehydrogenase / enoyl-CoA hydratase / 3-hydroxybutyryl-CoA epimerase / enoyl-CoA isomerase: fadB.
8. 3-Oxotetradecanoyl-CoA <=> Lauroyl-CoA + Acetyl-CoA. Lauroyl-CoA + Acetyl-CoA <=> CoA + 3-Oxotetradecanoyl-CoA (R03858, EC 2.3.1.16). Catalysed by acetyl-CoA acyltransferase: fadI, fadA.
9. Lauroyl-CoA <=> 2-trans-Dodecenoyl-CoA. Lauroyl-CoA + FAD <=> 2-trans-Dodecenoyl-CoA + FADH2 (R03857, EC 1.3.99.-). Catalysed by acyl-CoA dehydrogenase: fadE.
10. 2-trans-Dodecenoyl-CoA <=> (S)-3-Hydroxydodecanoyl-CoA. (S)-3-Hydroxydodecanoyl-CoA <=> 2-trans-Dodecenoyl-CoA + H2O (R04170, EC 4.2.1.17). Catalysed by enoyl-CoA hydratase: paaA; 3-hydroxyacyl-CoA dehydrogenase / enoyl-CoA hydratase / 3-hydroxybutyryl-CoA epimerase: fadJ; 3-hydroxyacyl-CoA dehydrogenase / enoyl-CoA hydratase / 3-hydroxybutyryl-CoA epimerase / enoyl-CoA isomerase: fadB.
11. (S)-3-Hydroxydodecanoyl-CoA <=> 3-Oxododecanoyl-CoA. (S)-3-Hydroxydodecanoyl-CoA + NAD+ <=> 3-Oxododecanoyl-CoA + NADH + H+ (R04741, EC 1.1.1.35). Catalysed by 3-hydroxyacyl-CoA dehydrogenase / enoyl-CoA hydratase / 3-hydroxybutyryl-CoA epimerase: fadJ; 3-hydroxyacyl-CoA dehydrogenase / enoyl-CoA hydratase / 3-hydroxybutyryl-CoA epimerase / enoyl-CoA isomerase: fadB.
12. 3-Oxododecanoyl-CoA <=> Decanoyl-CoA + Acetyl-CoA. Decanoyl-CoA + Acetyl-CoA <=> CoA + 3-Oxododecanoyl-CoA (R04742, EC 2.3.1.16). Catalysed by acetyl-CoA acyltransferase: fadI, fadA.
13. Decanoyl-CoA <=> trans-Dec-2-enoyl-CoA. Decanoyl-CoA + FAD <=> trans-Dec-2-enoyl-CoA + FADH2 (R04754, EC 1.3.99.-). Catalysed by acyl-CoA dehydrogenase: fadE.
14. trans-Dec-2-enoyl-CoA <=> (S)-Hydroxydecanoyl-CoA. (S)-Hydroxydecanoyl-CoA <=> trans-Dec-2-enoyl-CoA + H2O (R04744, EC 4.2.1.17). Catalysed by enoyl-CoA hydratase: paaA; 3-hydroxyacyl-CoA dehydrogenase / enoyl-CoA hydratase / 3-hydroxybutyryl-CoA epimerase: fadJ; 3-hydroxyacyl-CoA dehydrogenase / enoyl-CoA hydratase / 3-hydroxybutyryl-CoA epimerase / enoyl-CoA isomerase: fadB.
15. (S)-Hydroxydecanoyl-CoA <=> 3-Oxodecanoyl-CoA. Reaction R04743. No gene is listed for this step.
16. 3-Oxodecanoyl-CoA <=> Octanoyl-CoA + Acetyl-CoA. Octanoyl-CoA + Acetyl-CoA <=> CoA + 3-Oxodecanoyl-CoA (R03778, EC 2.3.1.16). Catalysed by acetyl-CoA acyltransferase: fadI, fadA.
17. Octanoyl-CoA <=> trans-Oct-2-enoyl-CoA. Octanoyl-CoA + FAD <=> trans-Oct-2-enoyl-CoA + FADH2 (R03777, EC 1.3.99.-). Catalysed by acyl-CoA dehydrogenase: fadE.
18. trans-Oct-2-enoyl-CoA <=> (S)-3-Hydroxyoctanoyl-CoA. (S)-3-Hydroxyoctanoyl-CoA <=> trans-Oct-2-enoyl-CoA + H2O (R04746, EC 4.2.1.17). Catalysed by enoyl-CoA hydratase: paaA; 3-hydroxyacyl-CoA dehydrogenase / enoyl-CoA hydratase / 3-hydroxybutyryl-CoA epimerase: fadJ; 3-hydroxyacyl-CoA dehydrogenase / enoyl-CoA hydratase / 3-hydroxybutyryl-CoA epimerase / enoyl-CoA isomerase: fadB.
19. (S)-3-Hydroxyoctanoyl-CoA <=> 3-Oxooctanoyl-CoA. (S)-3-Hydroxyoctanoyl-CoA + NAD+ <=> 3-Oxooctanoyl-CoA + NADH + H+ (R04745, EC 1.1.1.35). Catalysed by 3-hydroxyacyl-CoA dehydrogenase / enoyl-CoA hydratase / 3-hydroxybutyryl-CoA epimerase: fadJ; 3-hydroxyacyl-CoA dehydrogenase / enoyl-CoA hydratase / 3-hydroxybutyryl-CoA epimerase / enoyl-CoA isomerase: fadB.
20. 3-Oxooctanoyl-CoA <=> Hexanoyl-CoA + Acetyl-CoA. Hexanoyl-CoA + Acetyl-CoA <=> CoA + 3-Oxooctanoyl-CoA (R04747, EC 2.3.1.16). Catalysed by acetyl-CoA acyltransferase: fadI, fadA.
21. Hexanoyl-CoA <=> trans-Hex-2-enoyl-CoA. Hexanoyl-CoA + FAD <=> trans-Hex-2-enoyl-CoA + FADH2 (R04751, EC 1.3.99.-). Catalysed by acyl-CoA dehydrogenase: fadE.
22. trans-Hex-2-enoyl-CoA <=> (S)-Hydroxyhexanoyl-CoA. (S)-Hydroxyhexanoyl-CoA <=> trans-Hex-2-enoyl-CoA + H2O (R04749, EC 4.2.1.17). Catalysed by enoyl-CoA hydratase: paaA; 3-hydroxyacyl-CoA dehydrogenase / enoyl-CoA hydratase / 3-hydroxybutyryl-CoA epimerase: fadJ; 3-hydroxyacyl-CoA dehydrogenase / enoyl-CoA hydratase / 3-hydroxybutyryl-CoA epimerase / enoyl-CoA isomerase: fadB.
23. (S)-Hydroxyhexanoyl-CoA <=> 3-Oxohexanoyl-CoA. (S)-Hydroxyhexanoyl-CoA + NAD+ <=> 3-Oxohexanoyl-CoA + NADH + H+ (R04748, EC 1.1.1.35). Catalysed by 3-hydroxyacyl-CoA dehydrogenase / enoyl-CoA hydratase / 3-hydroxybutyryl-CoA epimerase: fadJ; 3-hydroxyacyl-CoA dehydrogenase / enoyl-CoA hydratase / 3-hydroxybutyryl-CoA epimerase / enoyl-CoA isomerase: fadB.
24. 3-Oxohexanoyl-CoA <=> Butanoyl-CoA + Acetyl-CoA. Acetyl-CoA + Butanoyl-CoA <=> CoA + 3-Oxohexanoyl-CoA (R01177, EC 2.3.1.16, 2.3.1.9). Catalysed by acetyl-CoA C-acetyltransferase: yqeF (ECW_m3089); acetyl-CoA acyltransferase: fadI, fadA.
25. Butanoyl-CoA <=> Crotonoyl-CoA. Butanoyl-CoA + FAD <=> FADH2 + Crotonoyl-CoA (R01175, EC 1.3.99.-). Catalysed by acyl-CoA dehydrogenase: fadE.
26. Crotonoyl-CoA <=> (S)-3-Hydroxybutanoyl-CoA. (S)-3-Hydroxybutanoyl-CoA <=> Crotonoyl-CoA + H2O (R03026, EC 4.2.1.17). Catalysed by enoyl-CoA hydratase: paaA; 3-hydroxyacyl-CoA dehydrogenase / enoyl-CoA hydratase / 3-hydroxybutyryl-CoA epimerase: fadJ; 3-hydroxyacyl-CoA dehydrogenase / enoyl-CoA hydratase / 3-hydroxybutyryl-CoA epimerase / enoyl-CoA isomerase: fadB.
27. (S)-3-Hydroxybutanoyl-CoA <=> Acetoacetyl-CoA. (S)-3-Hydroxybutanoyl-CoA + NAD+ <=> Acetoacetyl-CoA + NADH + H+ (R01975, EC 1.1.1.35). Catalysed by 3-hydroxyacyl-CoA dehydrogenase / enoyl-CoA hydratase / 3-hydroxybutyryl-CoA epimerase: fadJ; 3-hydroxyacyl-CoA dehydrogenase / enoyl-CoA hydratase / 3-hydroxybutyryl-CoA epimerase / enoyl-CoA isomerase: fadB.
28. Acetoacetyl-CoA <=> Acetyl-CoA. 2 Acetyl-CoA <=> CoA + Acetoacetyl-CoA (R00238, EC 2.3.1.16, 2.3.1.9). Catalysed by acetyl-CoA C-acetyltransferase: yqeF; acetyl-CoA acyltransferase: fadI, fadA.

Reaction sequence 3 (genes listed for only part of it)
1. GTP <=> Formamidopyrimidine nucleoside triphosphate. GTP + H2O <=> Formamidopyrimidine nucleoside triphosphate (R00428, EC 3.5.4.16). Catalysed by GTP cyclohydrolase IA: folE (ECW_m2354).
2. Formamidopyrimidine nucleoside triphosphate <=> 2,5-Diaminopyrimidine nucleoside triphosphate. Formamidopyrimidine nucleoside triphosphate + H2O <=> 2,5-Diaminopyrimidine nucleoside triphosphate + Formate (R05046, EC 3.5.4.16). Catalysed by GTP cyclohydrolase IA: folE.
3. 2,5-Diaminopyrimidine nucleoside triphosphate <=> 2,5-Diamino-6-(5'-triphosphoryl-3',4'-trihydroxy-2'-oxopentyl)-amino-4-oxopyrimidine (R05048, EC 3.5.4.16). Catalysed by GTP cyclohydrolase IA: folE.
4. 2,5-Diamino-6-(5'-triphosphoryl-3',4'-trihydroxy-2'-oxopentyl)-amino-4-oxopyrimidine <=> 7,8-Dihydroneopterin 3'-triphosphate. 7,8-Dihydroneopterin 3'-triphosphate + H2O <=> 2,5-Diamino-6-(5'-triphosphoryl-3',4'-trihydroxy-2'-oxopentyl)-amino-4-oxopyrimidine (R04639, EC 3.5.4.16). Catalysed by GTP cyclohydrolase IA: folE.
5. 7,8-Dihydroneopterin 3'-triphosphate <=> Dihydroneopterin phosphate. 7,8-Dihydroneopterin 3'-triphosphate + H2O <=> Dihydroneopterin phosphate + Diphosphate (R04638, EC 3.6.1.67). Catalysed by dihydroneopterin triphosphate diphosphatase: nudB (ECW_m2041).
6. Dihydroneopterin phosphate <=> 7,8-Dihydroneopterin. Reaction R04621. No gene is listed for this step.
Alternative to steps 5-6: 7,8-Dihydroneopterin 3'-triphosphate <=> 7,8-Dihydroneopterin. 7,8-Dihydroneopterin 3'-triphosphate + 3 H2O <=> 7,8-Dihydroneopterin + 3 Orthophosphate (R04620, EC 3.1.3.1). Catalysed by alkaline phosphatase: phoA (ECW_m0453).
7. 7,8-Dihydroneopterin <=> 6-(Hydroxymethyl)-7,8-dihydropterin. 7,8-Dihydroneopterin <=> Glycolaldehyde + 6-(Hydroxymethyl)-7,8-dihydropterin (R03504, EC 4.1.2.25). Catalysed by 7,8-dihydroneopterin aldolase/epimerase/oxygenase: folB (ECW_m3325).
8. 6-(Hydroxymethyl)-7,8-dihydropterin <=> 6-Hydroxymethyl-7,8-dihydropterin diphosphate. ATP + 6-(Hydroxymethyl)-7,8-dihydropterin <=> AMP + 6-Hydroxymethyl-7,8-dihydropterin diphosphate (R03503, EC 2.7.6.3). Catalysed by 2-amino-4-hydroxy-6-hydroxymethyldihydropteridine diphosphokinase: folK (ECW_m0139).
9. From the product of step 7: 6-(Hydroxymethyl)-7,8-dihydropterin <=> Dihydropteroate. 6-(Hydroxymethyl)-7,8-dihydropterin + 4-Aminobenzoate <=> Dihydropteroate + H2O (R03066, EC 2.5.1.15). Catalysed by dihydropteroate synthase: folP (ECW_m3449).
10. From the product of step 8: 6-Hydroxymethyl-7,8-dihydropterin diphosphate <=> Dihydropteroate. 6-Hydroxymethyl-7,8-dihydropterin diphosphate + 4-Aminobenzoate <=> Diphosphate + Dihydropteroate (R03067, EC 2.5.1.15). Catalysed by dihydropteroate synthase: folP.
11. Dihydropteroate <=> Dihydrofolate. ATP + Dihydropteroate + L-Glutamate <=> ADP + Orthophosphate + Dihydrofolate (R02237, EC 6.3.2.12, 6.3.2.17). Catalysed by dihydrofolate synthase / folylpolyglutamate synthase: folC (ECW_m2504).
12. Dihydrofolate <=> Tetrahydrofolate. Tetrahydrofolate + NAD+ <=> Dihydrofolate + NADH + H+ (R00936, EC 1.5.1.3). Catalysed by dihydrofolate reductase: folA (ECW_m0048); dihydromonapterin reductase / dihydrofolate reductase: folM (ECW_m1771). Alternatively: Tetrahydrofolate + NADP+ <=> Dihydrofolate + NADPH + H+ (R00939, EC 1.5.1.3). Catalysed by dihydrofolate reductase: folA; dihydromonapterin reductase / dihydrofolate reductase: folM.

Reaction sequence 4
1. Acetyl-CoA + Oxaloacetate <=> Citrate. Citrate + CoA <=> Acetyl-CoA + H2O + Oxaloacetate (R00351, EC 2.3.3.1, 2.3.3.5). Catalysed by citrate synthase: gltA (ECW_m0774); 2-methylcitrate synthase: prpC (ECW_m0411).
2. Citrate <=> Isocitrate. Citrate <=> cis-Aconitate + H2O (R01325, EC 4.2.1.3). Catalysed by aconitate hydratase: ybhJ (ECW_m0826), acnA (ECW_m1370); aconitate hydratase 2 / 2-methylisocitrate dehydratase: acnB (ECW_m0115). Then: Isocitrate <=> cis-Aconitate + H2O (R01900, EC 4.2.1.3). Catalysed by aconitate hydratase: ybhJ, acnA; aconitate hydratase 2 / 2-methylisocitrate dehydratase: acnB. Alternatively: Citrate <=> Isocitrate (R01324, EC 4.2.1.3). Catalysed by aconitate hydratase: ybhJ, acnA; aconitate hydratase 2 / 2-methylisocitrate dehydratase: acnB.
3. Isocitrate <=> 2-Oxoglutarate. Isocitrate + NADP+ <=> Oxalosuccinate + NADPH + H+ (R01899, EC 1.1.1.42). Catalysed by isocitrate dehydrogenase: icd (ECW_m1244). Then: Oxalosuccinate <=> 2-Oxoglutarate + CO2 (R00268, EC 1.1.1.42). Catalysed by isocitrate dehydrogenase: icd. Alternatively: Isocitrate + NADP+ <=> 2-Oxoglutarate + CO2 + NADPH + H+ (R00267, EC 1.1.1.42). Catalysed by isocitrate dehydrogenase: icd.
4. 2-Oxoglutarate + Enzyme N6-(lipoyl)lysine => [Dihydrolipoyllysine-residue succinyltransferase] S-succinyldihydrolipoyllysine. 2-Oxoglutarate + Thiamin diphosphate <=> 3-Carboxy-1-hydroxypropyl-ThPP + CO2 (R00621, EC 1.2.4.2). Catalysed by 2-oxoglutarate dehydrogenase E1 component: sucA (ECW_m0780). Then: 3-Carboxy-1-hydroxypropyl-ThPP + Enzyme N6-(lipoyl)lysine <=> [Dihydrolipoyllysine-residue succinyltransferase] S-succinyldihydrolipoyllysine + Thiamin diphosphate (R03316, EC 1.2.4.2). Catalysed by 2-oxoglutarate dehydrogenase E1 component: sucA. Alternatively: 2-Oxoglutarate + Enzyme N6-(lipoyl)lysine <=> [Dihydrolipoyllysine-residue succinyltransferase] S-succinyldihydrolipoyllysine + CO2 (R01700, EC 1.2.4.2). Catalysed by 2-oxoglutarate dehydrogenase E1 component: sucA.
5. [Dihydrolipoyllysine-residue succinyltransferase] S-succinyldihydrolipoyllysine => Succinyl-CoA + Enzyme N6-(dihydrolipoyl)lysine. Succinyl-CoA + Enzyme N6-(dihydrolipoyl)lysine <=> CoA + [Dihydrolipoyllysine-residue succinyltransferase] S-succinyldihydrolipoyllysine (R02570, EC 2.3.1.61). Catalysed by 2-oxoglutarate dehydrogenase E2 component (dihydrolipoamide succinyltransferase): sucB (ECW_m0781).
6. Enzyme N6-(dihydrolipoyl)lysine <=> Enzyme N6-(lipoyl)lysine. Enzyme N6-(dihydrolipoyl)lysine + NAD+ <=> Enzyme N6-(lipoyl)lysine + NADH + H+ (R07618, EC 1.8.1.4). Catalysed by dihydrolipoyl dehydrogenase: lpd (ECW_m0113).
7. Succinyl-CoA <=> Succinate. ATP + Succinate + CoA <=> ADP + Orthophosphate + Succinyl-CoA (R00405, EC 6.2.1.5). Catalysed by succinyl-CoA synthetase alpha subunit: sucD (ECW_m0783); succinyl-CoA synthetase beta subunit: sucC (ECW_m0782).
8. Succinate <=> Fumarate. Quinone + Succinate <=> Hydroquinone + Fumarate (R02164, EC 1.3.5.1). Catalysed by succinate dehydrogenase flavoprotein subunit: sdhA (ECW_m0778); succinate dehydrogenase iron-sulfur subunit: sdhB (ECW_m0779); succinate dehydrogenase cytochrome b subunit: sdhC (ECW_m0776); succinate dehydrogenase membrane anchor subunit: sdhD (ECW_m0777); succinate dehydrogenase flavoprotein subunit: frdA (ECW_m4518); succinate dehydrogenase iron-sulfur subunit: frdB (ECW_m4517); succinate dehydrogenase subunit C: frdC (ECW_m4516); succinate dehydrogenase subunit D: frdD (ECW_m4515).
9. Fumarate <=> (S)-Malate. (S)-Malate <=> Fumarate + H2O (R01082, EC 4.2.1.2). Catalysed by fumarate hydratase D: ydhZ (ECW_m1842); fumarate hydratase, class I: fumA (ECW_m1777), fumB (ECW_m4482); fumarate hydratase, class II: fumC (ECW_m1776); fumarate hydratase E: yggD (ECW_m3189).
10. (S)-Malate <=> Oxaloacetate. (S)-Malate + NAD+ <=> Oxaloacetate + NADH + H+ (R00342, EC 1.1.1.37). Catalysed by malate dehydrogenase: mdh (ECW_m3503). Alternatively: (S)-Malate + Quinone <=> Oxaloacetate + Hydroquinone (R00361, EC 1.1.5.4). Catalysed by malate dehydrogenase (quinone): mqo (ECW_m2411).

Reaction sequence 5
1. 5-Phospho-alpha-D-ribose 1-diphosphate + L-Glutamine <=> 5-Phosphoribosylamine. 5-Phosphoribosylamine + Diphosphate + L-Glutamate <=> L-Glutamine + 5-Phospho-alpha-D-ribose 1-diphosphate + H2O (R01072, EC 2.4.2.14). Catalysed by amidophosphoribosyltransferase: purF (ECW_m2501).
2. 5-Phosphoribosylamine <=> 5'-Phosphoribosylglycinamide. ATP + 5-Phosphoribosylamine + Glycine <=> ADP + Orthophosphate + 5'-Phosphoribosylglycinamide (R04144, EC 6.3.4.13). Catalysed by phosphoribosylamine---glycine ligase: purD (ECW_m4365).
3. 5'-Phosphoribosylglycinamide <=> 5'-Phosphoribosyl-N-formylglycinamide. 10-Formyltetrahydrofolate + 5'-Phosphoribosylglycinamide <=> Tetrahydrofolate + 5'-Phosphoribosyl-N-formylglycinamide (R04325, EC 2.1.2.2). Catalysed by phosphoribosylglycinamide formyltransferase 1: purN (ECW_m2723). Alternatively: Formate + ATP + 5'-Phosphoribosylglycinamide <=> ADP + Orthophosphate + 5'-Phosphoribosyl-N-formylglycinamide (R06974, EC 6.3.1.21). Catalysed by phosphoribosylglycinamide formyltransferase 2: purT (ECW_m2023).
4. 5'-Phosphoribosyl-N-formylglycinamide <=> 2-(Formamido)-N1-(5'-phosphoribosyl)acetamidine. ATP + 5'-Phosphoribosyl-N-formylglycinamide + L-Glutamine + H2O <=> ADP + Orthophosphate + 2-(Formamido)-N1-(5'-phosphoribosyl)acetamidine + L-Glutamate (R04463, EC 6.3.5.3). Catalysed by phosphoribosylformylglycinamidine synthase: purL (ECW_m2785).
5. 2-(Formamido)-N1-(5'-phosphoribosyl)acetamidine <=> Aminoimidazole ribotide. ATP + 2-(Formamido)-N1-(5'-phosphoribosyl)acetamidine <=> ADP + Orthophosphate + Aminoimidazole ribotide (R04208, EC 6.3.3.1). Catalysed by phosphoribosylformylglycinamidine cyclo-ligase: purM (ECW_m2722).
6. Aminoimidazole ribotide <=> 5-Carboxyamino-1-(5-phospho-D-ribosyl)imidazole. ATP + Aminoimidazole ribotide + HCO3- <=> ADP + Orthophosphate + 5-Carboxyamino-1-(5-phospho-D-ribosyl)imidazole (R07404, EC 6.3.4.18). Catalysed by 5-(carboxyamino)imidazole ribonucleotide synthase: purK (ECW_m0593).
7. 5-Carboxyamino-1-(5-phospho-D-ribosyl)imidazole <=> 1-(5-Phospho-D-ribosyl)-5-amino-4-imidazolecarboxylate (R07405, EC 5.4.99.18). Catalysed by 5-(carboxyamino)imidazole ribonucleotide mutase: purE (ECW_m0594).
8. 1-(5-Phospho-D-ribosyl)-5-amino-4-imidazolecarboxylate <=> 1-(5'-Phosphoribosyl)-5-amino-4-(N-succinocarboxamide)-imidazole. ATP + 1-(5-Phospho-D-ribosyl)-5-amino-4-imidazolecarboxylate + L-Aspartate <=> ADP + Orthophosphate + 1-(5'-Phosphoribosyl)-5-amino-4-(N-succinocarboxamide)-imidazole (R04591, EC 6.3.2.6). Catalysed by phosphoribosylaminoimidazole-succinocarboxamide synthase: purC (ECW_m2698).
9. 1-(5'-Phosphoribosyl)-5-amino-4-(N-succinocarboxamide)-imidazole <=> 1-(5'-Phosphoribosyl)-5-amino-4-imidazolecarboxamide. 1-(5'-Phosphoribosyl)-5-amino-4-(N-succinocarboxamide)-imidazole <=> Fumarate + 1-(5'-Phosphoribosyl)-5-amino-4-imidazolecarboxamide (R04559, EC 4.3.2.2). Catalysed by adenylosuccinate lyase: purB (ECW_m1239).

The pathway described above: Metabolic pathways - Escherichia coli W
KEGG pathway elw01100
Class: Pathway map
